1262809.0 (lanl/friendlyNets): Glycerophospholipid metabolism
Organism: Clostridium sp. CAG:451
3 reactions and 1 gene.
The model file names no subsystems; reactions are grouped by the subsystem or pathway that their identifiers have in BiGG, VMH, KEGG or MetaCyc, so a group may be only a fragment of its pathway.

1. sn-Glycerol-3-phosphate:NADP+ 2-oxidoreductase (rxn00612_c0), EC 1.1.1.94
   NADP + Glycerol-3-phosphate ⇌ Glycerone-phosphate + NADPH + H+  (cytosol)
   Genes: CDE74028.1

2. sn-Glycerol-3-phosphate:NAD+ 2-oxidoreductase (rxn00611_c0), EC 1.1.1.8, 1.1.1.94
   NAD + Glycerol-3-phosphate ⇌ NADH + H+ + Glycerone-phosphate  (cytosol)
   Genes: CDE74028.1

3. CDPglycerol phosphoglycerohydrolase (rxn00620_c0), EC 3.6.1.16
   CMP + 2 H+ + Glycerol-3-phosphate → H2O + CDPglycerol  (cytosol)